# Cardiolipin Biosynthesis CL(10:0/11:0/16:0/i-24:0) (SMP0176038, PW177730)

Organism: Homo sapiens
Category: Metabolic

## Summary
Cardiolipin (CL) is an important component of the inner mitochondrial membrane where it constitutes about 20% of the total lipid composition. It is essential for the optimal function of numerous enzymes that are involved in mitochondrial energy metabolism (Wikipedia). Cardiolipin biosynthesis occurs mainly in the mitochondria, but there also exists an alternative synthesis route for CDP-diacylglycerol that takes place in the endoplasmic reticulum. This second route may supplement this pathway. All membrane-localized enzymes are coloured dark green in the image. First, dihydroxyacetone phosphate (or glycerone phosphate) from glycolysis is used by the cytosolic enzyme glycerol-3-phosphate dehydrogenase [NAD(+)] to synthesize sn-glycerol 3-phosphate. Second, the mitochondrial outer membrane enzyme glycerol-3-phosphate acyltransferase esterifies an acyl-group to the sn-1 position of sn-glycerol 3-phosphate to form 1-acyl-sn-glycerol 3-phosphate (lysophosphatidic acid or LPA). Third, the enzyme 1-acyl-sn-glycerol-3-phosphate acyltransferase converts LPA into phosphatidic acid (PA or 1,2-diacyl-sn-glycerol 3-phosphate) by esterifying an acyl-group to the sn-2 position of the glycerol backbone. PA is then transferred to the inner mitochondrial membrane to continue cardiolipin synthesis. Fourth, magnesium-dependent phosphatidate cytidylyltransferase catalyzes the conversion of PA into CDP-diacylglycerol. Fifth, CDP-diacylglycerol--glycerol-3-phosphate 3-phosphatidyltransferase synthesizes phosphatidylglycerophosphate (PGP). Sixth, phosphatidylglycerophosphatase and protein-tyrosine phosphatase dephosphorylates PGP to form phosphatidylglycerol (PG). Last, cardiolipin synthase catalyzes the synthesis of cardiolipin by transferring a phosphatidyl group from a second CDP-diacylglycerol to PG. It requires a divalent metal cation cofactor.

## Reactions among these elements
1. Dihydroxyacetone phosphate + NADH => Glycerol 3-phosphate + NAD; catalysed by Glycerol-3-phosphate dehydrogenase [NAD(+)], cytoplasmic (GPD1)
2. Decanoyl-CoA + Glycerol 3-phosphate => Coenzyme A + LysoPA(10:0/0:0); catalysed by Glycerol-3-phosphate acyltransferase (GPAM), glycerol-3-phosphate acyltransferase

## Proteins
Glycerol-3-phosphate dehydrogenase [NAD(+)], cytoplasmic (GPD1, P21695); 1-Acyl-sn-glycerol-3-phosphate acyltransferase epsilon (AGPAT5, Q9NUQ2); Phosphatidate cytidylyltransferase 2 (CDS2, O95674); CDP-diacylglycerol--glycerol-3-phosphate 3-phosphatidyltransferase, mitochondrial (PGS1, Q32NB8); Phosphatidylglycerophosphatase and protein-tyrosine phosphatase 1 (PTPMT1, Q8WUK0); Cardiolipin synthase (CRLS1, Q9UJA2); Glycerol-3-phosphate acyltransferase

## Genes in the diagram
GPAM

## Metabolites
Coenzyme A; Cytidine monophosphate; Cytidine triphosphate; Decanoyl-CoA; Dihydroxyacetone phosphate; Glycerol 3-phosphate; Hydrogen Ion; LysoPA(10:0/0:0); NAD; NADH; PG(16:0/16:0); Phosphate; Pyrophosphate; Undecanoyl-CoA; Water

## References
PMID 16678169, PMID 21173190, PMID 22409430, PMID 16460752, PMID 24549054, PMID 7772607, PMID 14702039, PMID 17974005